One subsystem of SGB_006 (petemeng/metagenomics-best-practices), a genome-scale metabolic model of an organism or community that the file does not name: 17 reactions and 3 genes.

reaction | equation | compartment | EC | gene rule | PMID
NAD+ phosphohydrolase | H2O + NAD -> 2 H+ + AMP + Nicotinamide ribonucleotide | cytosol | 3.6.1.23, 3.6.1.9 | SGB_006__k141_2051_2 or SGB_006__k141_29852_4 or SGB_006__k141_7926_10 | -
FAD nucleotidohydrolase | H2O + FAD -> 2 H+ + AMP + FMN | cytosol | 3.6.1.23, 3.6.1.9 | SGB_006__k141_2051_2 or SGB_006__k141_7926_10 | -
UDP-glucose glucophosphohydrolase | H2O + UDP-glucose -> 2 H+ + UMP + Glucose-1-phosphate | cytosol | 3.6.1.23, 3.6.1.9 | SGB_006__k141_2051_2 or SGB_006__k141_7926_10 | -
GTP diphosphohydrolase (diphosphate-forming) | H2O + GTP -> PPi + 2 H+ + GMP | cytosol | 3.6.1.23, 3.6.1.9 | SGB_006__k141_2051_2 or SGB_006__k141_7926_10 | -
3'-phosphoadenylyl-sulfate sulfohydrolase | H2O + 3-phosphoadenylylsulfate -> 2 H+ + Adenosine 3-5-bisphosphate + Sulfate | cytosol | 3.6.1.23, 3.6.1.9 | SGB_006__k141_2051_2 or SGB_006__k141_7926_10 | -
Uridine triphosphate pyrophosphohydrolase | H2O + UTP -> PPi + 2 H+ + UMP | cytosol | 3.6.1.23, 3.6.1.9 | SGB_006__k141_2051_2 or SGB_006__k141_7926_10 | -
Inosine 5'-triphosphate pyrophosphohydrolase | H2O + ITP -> PPi + 2 H+ + IMP | cytosol | 3.6.1.23, 3.6.1.9 | SGB_006__k141_2051_2 or SGB_006__k141_7926_10 | -
dCDP nucleotidohydrolase | H2O + dCDP -> Phosphate + 2 H+ + dCMP | cytosol | 3.6.1.9, 3.6.1.12, 3.6.1.65 | SGB_006__k141_2051_2 | -
dCTP nucleotidohydrolase | H2O + dCTP -> PPi + 2 H+ + dCMP | cytosol | 3.6.1.9, 3.6.1.12, 3.6.1.65 | SGB_006__k141_2051_2 | -
2'-Deoxyguanosine 5'-triphosphate diphosphohydrolase | H2O + dGTP -> PPi + 2 H+ + dGMP | cytosol | 3.6.1.23, 3.6.1.9 | SGB_006__k141_2051_2 or SGB_006__k141_7926_10 | -
dUTP nucleotidohydrolase | H2O + dUTP -> PPi + 2 H+ + dUMP | cytosol | 3.6.1.23, 3.6.1.9 | SGB_006__k141_2051_2 or SGB_006__k141_7926_10 | -
XTP pyrophosphohydrolase | H2O + XTP -> PPi + 2 H+ + XMP | cytosol | 3.6.1.23, 3.6.1.9 | SGB_006__k141_2051_2 or SGB_006__k141_7926_10 | -
Deamino-NAD+ nucleotidohydrolase | H2O + Deamido-NAD -> 2 H+ + AMP + Nicotinate ribonucleotide | cytosol | 3.6.1.23, 3.6.1.9 | SGB_006__k141_2051_2 or SGB_006__k141_29852_4 or SGB_006__k141_7926_10 | -
Dephospho-CoA nucleotidohydrolase | H2O + Dephospho-CoA -> 2 H+ + AMP + Phosphopantetheine | cytosol | 3.6.1.23, 3.6.1.9 | SGB_006__k141_2051_2 or SGB_006__k141_7926_10 | -
2'-Deoxyinosine-5'-triphosphate pyrophosphohydrolase | H2O + dITP -> PPi + 2 H+ + dIMP | cytosol | 3.6.1.23, 3.6.1.9 | SGB_006__k141_2051_2 or SGB_006__k141_7926_10 | -
Dinucleotide nucleotidohydrolase | H2O + Dinucleotide -> 2 Mononucleotide | cytosol | 3.6.1.23, 3.6.1.9 | SGB_006__k141_2051_2 or SGB_006__k141_7926_10 | -
inosine triphosphate pyrophosphatase | H2O + 6-Thioinosine-5'-triphosphate -> PPi + H+ + 6-Thioinosine 5'-monophosphate | cytosol | 3.6.1.23, 3.6.1.9 | SGB_006__k141_2051_2 or SGB_006__k141_7926_10 | -

Genes: SGB_006__k141_2051_2, SGB_006__k141_29852_4, SGB_006__k141_7926_10

Subsystem: pyrimidine deoxyribonucleotides dephosphorylation